One subsystem of ML_bin_13_pep (JianfengLiu1/Biohydrogen_GEMs_iMeta), a genome-scale metabolic model of an organism or community that the file does not name: 16 reactions and 11 genes.
The model file names no subsystems; reactions are grouped by the subsystem or pathway that their identifiers have in BiGG, VMH, KEGG or MetaCyc, so a group may be only a fragment of its pathway.

1. Anthranilate phosphoribosyltransferase, EC 2.4.2.18
   Anthranilate + 5-Phospho-alpha-D-ribose 1-diphosphate -> Diphosphate + N-(5-Phospho-D-ribosyl)anthranilate  (cytosol)

2. Phosphoribosylanthranilate isomerase (irreversible), EC 5.3.1.24
   N-(5-Phospho-D-ribosyl)anthranilate -> 1-(2-Carboxyphenylamino)-1-deoxy-D-ribulose 5-phosphate  (cytosol)

3. Indole-3-glycerol-phosphate synthase, EC 4.1.1.48
   1-(2-Carboxyphenylamino)-1-deoxy-D-ribulose 5-phosphate + H+ -> C'-(3-Indolyl)-glycerol 3-phosphate + CO2 + H2O  (cytosol)

4. Tryptophan synthase (indoleglycerol phosphate), EC 4.2.1.20
   C'-(3-Indolyl)-glycerol 3-phosphate + L-Serine -> Glyceraldehyde 3-phosphate + H2O + L-Tryptophan  (cytosol)
   Genes: ML_bin_13_GM000870 or ML_bin_13_GM000883 or (ML_bin_13_GM000870 and ML_bin_13_GM000883)

5. Tryptophan synthase (indoleglycerol phosphate), EC 4.1.2.8, 4.2.1.20
   C'-(3-Indolyl)-glycerol 3-phosphate -> Glyceraldehyde 3-phosphate + Indole  (cytosol)
   Genes: ML_bin_13_GM000883

6. Tryptophan synthase (indole), EC 4.2.1.122, 4.2.1.20
   Indole + L-Serine -> H2O + L-Tryptophan  (cytosol)
   Genes: ML_bin_13_GM000870 or ML_bin_13_GM000883

7. Chorismate synthase, EC 4.2.3.5
   5-O-(1-Carboxyvinyl)-3-phosphoshikimate -> Chorismate + Phosphate  (cytosol)

8. Chorismate mutase, EC 5.4.99.5
   Chorismate -> Prephenate  (cytosol)
   Genes: ML_bin_13_GM000358 or ML_bin_13_GM000924

9. Prephenate dehydrogenase  NADP, EC 1.3.1.13
   NADP+ + Prephenate -> 3-(4-Hydroxyphenyl)pyruvate + CO2 + NADPH  (cytosol)

10. Tyrosine transaminase, EC 2.6.1.1, 2.6.1.5, 2.6.1.57, 2.6.1.9
   2-Oxoglutarate + L-Tyrosine <-> 3-(4-Hydroxyphenyl)pyruvate + L-Glutamate  (cytosol)
   Genes: ML_bin_13_GM000230 or ML_bin_13_GM000424 or ML_bin_13_GM001177 or ML_bin_13_GM001746 or ML_bin_13_GM001779

11. Tyrosine transaminase  irreversible, EC 2.6.1.1, 2.6.1.5, 2.6.1.57, 2.6.1.9
   3-(4-Hydroxyphenyl)pyruvate + L-Glutamate -> 2-Oxoglutarate + L-Tyrosine  (cytosol)
   Genes: ML_bin_13_GM001177

12. Phenylalanine transaminase, EC 2.6.1.1, 2.6.1.5, 2.6.1.57, 2.6.1.9
   2-Oxoglutarate + L-Phenylalanine <-> L-Glutamate + Phenylpyruvate  (cytosol)
   Genes: ML_bin_13_GM000230 or ML_bin_13_GM000424 or ML_bin_13_GM001177 or ML_bin_13_GM001746 or ML_bin_13_GM001779

13. Prephenate dehydratase, EC 4.2.1.51, 4.2.1.91
   H+ + Prephenate -> CO2 + H2O + Phenylpyruvate  (cytosol)

14. 3-deoxy-D-arabino-heptulosonate 7-phosphate synthetase, EC 2.5.1.54
   D-Erythrose 4-phosphate + H2O + Phosphoenolpyruvate -> 2-Dehydro-3-deoxy-D-arabino-heptonate 7-phosphate + Phosphate  (cytosol)
   Genes: ML_bin_13_GM000300 or ML_bin_13_GM000924

15. 3-dehydroquinate synthase, EC 4.2.3.4
   2-Dehydro-3-deoxy-D-arabino-heptonate 7-phosphate -> 3-Dehydroquinate + Phosphate  (cytosol)

16. 3-dehydroquinate dehydratase, irreversible, EC 4.2.1.10
   3-Dehydroquinate -> 3-Dehydroshikimate + H2O  (cytosol)
   Genes: ML_bin_13_GM001158

Genes: ML_bin_13_GM000358, ML_bin_13_GM000924, ML_bin_13_GM000300, ML_bin_13_GM001158, ML_bin_13_GM000230, ML_bin_13_GM000424, ML_bin_13_GM001177, ML_bin_13_GM001746, ML_bin_13_GM001779, ML_bin_13_GM000870, ML_bin_13_GM000883

Subsystem: Tyrosine, Tryptophan, and Phenylalanine Metabolism